Lactobacillus plantarum strain Kanjika2007 (Tjmoutinho/Lactobacillus): Phosphonate and phosphinate metabolism
Organism: Lactiplantibacillus plantarum
3 reactions and 3 genes.
The model file names no subsystems; reactions are grouped by the subsystem or pathway that their identifiers have in BiGG, VMH, KEGG or MetaCyc, so a group may be only a fragment of its pathway.

- CTP + Ciliatine <=> PPi + H+ + CMPciliatine in the cytosol. CTP:ethanolamine-phosphate cytidylyltransferase (EC 2.7.7.14), encoded by 1590_._307_._peg_._195.
- Pyruvate + Ciliatine <=> L-Alanine + Phosphonoacetaldehyde in the cytosol. (2-Aminoethyl)phosphonate:pyruvate aminotransferase (EC 2.6.1.37), encoded by 1590_._307_._peg_._2446.
- H2O + Phosphonoacetaldehyde => Phosphate + H+ + Acetaldehyde in the cytosol. 2-Phosphonoacetaldehyde phosphonohydrolase (EC 3.11.1.1), encoded by 1590_._307_._peg_._2445.